Polyketide sugar unit biosynthesis in an organism or community that the file does not name
Subsystem of model_aferrooxidans_v4_clone (jcapels/boimmg), a genome-scale metabolic model of an organism or community that the file does not name. It holds 3 reactions and 3 genes.

1. dTTP + D-Glucose 1-phosphate <=> Diphosphate + dTDP-glucose (R02328__cytop), EC 2.7.7.24
   D-Glucose 1-phosphate + dTTP <=> Diphosphate + dTDP-glucose  (inside)
   Genes: AFER_RS03770

2. dTDP-glucose => dTDP-4-oxo-6-deoxy-D-glucose + H2O (R06513__cytop), EC 4.2.1.46
   dTDP-glucose => H2O + dTDP-4-oxo-6-deoxy-D-glucose  (inside)
   Genes: AFER_RS03775

3. dTDP-4-oxo-6-deoxy-D-glucose <=> dTDP-4-dehydro-beta-L-rhamnose (R06514__cytop), EC 5.1.3.13
   dTDP-4-oxo-6-deoxy-D-glucose <=> dTDP-4-dehydro-beta-L-rhamnose  (inside)
   Genes: AFER_RS02755